One subsystem of KBase model GCF_000764535.1, a genome-scale metabolic model of Sphingomonas taxi: 3 reactions and 3 genes.
The model file names no subsystems; reactions are grouped by the subsystem or pathway that their identifiers have in BiGG, VMH, KEGG or MetaCyc, so a group may be only a fragment of its pathway.

- Sedoheptulose 1,7-bisphosphate ⇌ Glycerone-phosphate + D-Erythrose4-phosphate in the cytosol. Sedoheptulose 1,7-bisphosphate D-glyceraldehyde-3-phosphate-lyase (EC 4.1.2.-, 4.1.2.13), encoded by MC45_RS05085.
- D-fructose-6-phosphate + Glyceraldehyde3-phosphate ⇌ D-Xylulose5-phosphate + D-Erythrose4-phosphate in the cytosol. D-Fructose 6-phosphate:D-glyceraldehyde-3-phosphate glycolaldehyde transferase (EC 2.2.1.1), encoded by MC45_RS05780.
- Phosphate + D-fructose-6-phosphate → H2O + Acetylphosphate + D-Erythrose4-phosphate in the cytosol. D-fructose-6-phosphate D-erythrose-4-phosphate-lyase (adding phosphate; acetyl-phosphate-forming) (EC 4.1.2.22), encoded by MC45_RS00090.

Subsystem: Carbon fixation in photosynthetic organisms